# Metabolic pathways - Arthrobacter sunyaminii (part 4 of 7)
KEGG pathway asun01100
Organism: Arthrobacter sunyaminii (Prokaryotes > Bacteria > Actinomycetota > Arthrobacter)
Projected from a reference pathway through KEGG orthologs, so not all of it need apply to this organism.

Phenylalanine biosynthesis, chorismate => phenylpyruvate => phenylalanine (module M00024, partly present):
3) Phenylpyruvate <=> L-Phenylalanine. L-Phenylalanine + 2-Oxoglutarate <=> Phenylpyruvate + L-Glutamate (R00694, EC 2.6.1.1, 2.6.1.9). Catalysed by aspartate aminotransferase: KG104_14510; histidinol-phosphate aminotransferase: KG104_06280, hisC, KG104_17340.

Tyrosine biosynthesis, chorismate => HPP => tyrosine (module M00025, partly present):
1) Chorismate <=> Prephenate. Reaction R01715 (KG104_13385), as in step 1 of module M00024.
2) Prephenate <=> 3-(4-Hydroxyphenyl)pyruvate. Prephenate + NAD+ <=> 3-(4-Hydroxyphenyl)pyruvate + CO2 + NADH + H+ (R01728, EC 1.3.1.12). Catalysed by prephenate dehydrogenase: KG104_06635.
3) 3-(4-Hydroxyphenyl)pyruvate <=> L-Tyrosine. L-Tyrosine + 2-Oxoglutarate <=> 3-(4-Hydroxyphenyl)pyruvate + L-Glutamate (R00734, EC 2.6.1.1, 2.6.1.9). Catalysed by aspartate aminotransferase: KG104_14510; histidinol-phosphate aminotransferase: KG104_06280, hisC, KG104_17340.

Methionine degradation (module M00035, partly present):
1) L-Methionine <=> S-Adenosyl-L-methionine. Orthophosphate + Diphosphate + S-Adenosyl-L-methionine <=> ATP + L-Methionine + H2O (R00177, EC 2.5.1.6). Catalysed by S-adenosylmethionine synthetase: metK (KG104_10565).
2) S-Adenosyl-L-methionine <=> S-Adenosyl-L-homocysteine. Reaction R04858. No gene is listed for this step.
3) S-Adenosyl-L-homocysteine <=> L-Homocysteine. S-Adenosyl-L-homocysteine + H2O <=> Adenosine + L-Homocysteine (R00192, EC 3.13.2.1). Catalysed by adenosylhomocysteinase: ahcY (KG104_04925).
4) L-Serine + L-Homocysteine <=> L-Cystathionine. L-Serine + L-Homocysteine <=> L-Cystathionine + H2O (R01290, EC 4.2.1.22). Catalysed by cystathionine beta-synthase: KG104_14755.

Histidine degradation, histidine => N-formiminoglutamate => glutamate (module M00045, partly present):
1) L-Histidine <=> Urocanate. L-Histidine <=> Urocanate + Ammonia (R01168, EC 4.3.1.3). Catalysed by histidine ammonia-lyase: hutH (KG104_05605).
2) Urocanate <=> 4-Imidazolone-5-propanoate. 4-Imidazolone-5-propanoate <=> Urocanate + H2O (R02914, EC 4.2.1.49). Catalysed by urocanate hydratase: KG104_05615.
3) 4-Imidazolone-5-propanoate <=> N-Formimino-L-glutamate. 4-Imidazolone-5-propanoate + H2O <=> N-Formimino-L-glutamate (R02288, EC 3.5.2.7). Catalysed by imidazolonepropionase: hutI (KG104_05630).
4) N-Formimino-L-glutamate <=> N-Formyl-L-glutamate. Reaction R02286. No gene is listed for this step.
5) N-Formyl-L-glutamate <=> L-Glutamate. Reaction R00525. No gene is listed for this step.

Homoprotocatechuate degradation, homoprotocatechuate => 2-oxohept-3-enedioate (module M00533, partly present):
1) 3,4-Dihydroxyphenylacetate <=> 2-Hydroxy-5-carboxymethylmuconate semialdehyde. Reaction R03303. No gene is listed for this step.
2) 2-Hydroxy-5-carboxymethylmuconate semialdehyde <=> 5-Carboxymethyl-2-hydroxymuconate. 2-Hydroxy-5-carboxymethylmuconate semialdehyde + NAD+ + H2O <=> 5-Carboxymethyl-2-hydroxymuconate + NADH + H+ (R04418, EC 1.2.1.60). Catalysed by 5-carboxymethyl-2-hydroxymuconic-semialdehyde dehydrogenase: hpaE (KG104_08620).
3) 5-Carboxymethyl-2-hydroxymuconate <=> 5-Carboxy-2-oxohept-3-enedioate. Reaction R04379. No gene is listed for this step.
4) 5-Carboxy-2-oxohept-3-enedioate <=> 2-Hydroxyhepta-2,4-dienedioate. 5-Carboxy-2-oxohept-3-enedioate <=> 2-Hydroxyhepta-2,4-dienedioate + CO2 (R04380, EC 4.1.1.68). Catalysed by 5-oxopent-3-ene-1,2,5-tricarboxylate decarboxylase / 2-hydroxyhepta-2,4-diene-1,7-dioate isomerase: KG104_08610.
5) 2-Hydroxyhepta-2,4-dienedioate <=> 2-Oxohept-3-enedioate. 2-Oxohept-3-enedioate <=> 2-Hydroxyhepta-2,4-dienedioate (R04134, EC 5.3.3.-). Catalysed by 5-oxopent-3-ene-1,2,5-tricarboxylate decarboxylase / 2-hydroxyhepta-2,4-diene-1,7-dioate isomerase: KG104_08610.

Isoleucine biosynthesis, pyruvate => 2-oxobutanoate (module M00535, partly present):
1) Pyruvate <=> (R)-2-Methylmalate. Reaction R07399. No gene is listed for this step.
2) (R)-2-Methylmalate <=> 2-Methylmaleate. (R)-2-Methylmalate <=> 2-Methylmaleate + H2O (R03896, EC 4.2.1.35). Catalysed by 3-isopropylmalate/(R)-2-methylmalate dehydratase large subunit: leuC; 3-isopropylmalate/(R)-2-methylmalate dehydratase small subunit: leuD.
3) 2-Methylmaleate <=> D-erythro-3-Methylmalate. 2-Methylmaleate + H2O <=> D-erythro-3-Methylmalate (R03898, EC 4.2.1.35). Catalysed by 3-isopropylmalate/(R)-2-methylmalate dehydratase large subunit: leuC; 3-isopropylmalate/(R)-2-methylmalate dehydratase small subunit: leuD.
4) D-erythro-3-Methylmalate <=> 2-Oxobutanoate. 2-Oxobutanoate + CO2 + NADH + H+ <=> D-erythro-3-Methylmalate + NAD+ (R00994, EC 1.1.1.85). Catalysed by 3-isopropylmalate dehydrogenase: KG104_12360.

Cysteine biosynthesis, methionine => cysteine (module M00609, partly present):
1) L-Methionine <=> S-Adenosyl-L-methionine. Reaction R00177 (metK), as in step 1 of module M00035.
2) S-Adenosyl-L-methionine <=> S-Adenosyl-L-homocysteine. Reaction R10404. No gene is listed for this step.
3) S-Adenosyl-L-homocysteine <=> S-Ribosyl-L-homocysteine. S-Adenosyl-L-homocysteine + H2O <=> S-Ribosyl-L-homocysteine + Adenine (R00194, EC 3.2.2.9). Catalysed by adenosylhomocysteine nucleosidase: mtnN (KG104_08325).
4) S-Ribosyl-L-homocysteine <=> L-Homocysteine. S-Ribosyl-L-homocysteine <=> (S)-4,5-Dihydroxypentane-2,3-dione + L-Homocysteine (R01291, EC 4.4.1.21). Catalysed by S-ribosylhomocysteine lyase: KG104_08320.
5) L-Homocysteine <=> L-Cystathionine. Reaction R10305. No gene is listed for this step.
6) L-Cystathionine <=> L-Cysteine. Reaction R01001. No gene is listed for this step.

Guanine ribonucleotide degradation, GMP => Urate (module M00959, partly present):
1) GMP <=> Guanosine. GMP + H2O <=> Guanosine + Orthophosphate (R01227, EC 3.1.3.5). Catalysed by 5'-nucleotidase: KG104_00900.
2) Guanosine <=> Guanine. Guanosine + Orthophosphate <=> Guanine + alpha-D-Ribose 1-phosphate (R02147, EC 2.4.2.1). Catalysed by purine-nucleoside phosphorylase: KG104_05375; purine-nucleoside/S-methyl-5'-thioadenosine phosphorylase / adenosine deaminase: KG104_06860.
3) Guanine <=> Xanthine. Reaction R01676. No gene is listed for this step.
4) Xanthine <=> Urate. Reaction R02103 (KG104_17420, KG104_17415, KG104_17410), as in step 7 of module M00958.

Galactofuranan biosynthesis, decaprenyl phosphate + UDP-GlcNAc (+ dTDP-Rha/UDP-Galf) => GL-5 (module M00888, partly present):
1) Decaprenol phosphate + UDP-N-acetyl-D-glucosamine <=> GlcNAc-pyrophosphoryldecaprenol. Reaction R12075. No gene is listed for this step.
2) GlcNAc-pyrophosphoryldecaprenol + dTDP-L-rhamnose <=> Rhamnosyl-N-acetyl-glucosaminyl-decaprenyl diphosphate. Reaction R12077. No gene is listed for this step.
3) Rhamnosyl-N-acetyl-glucosaminyl-decaprenyl diphosphate + UDP-alpha-D-galactofuranose <=> Glycolipid 3. UDP-alpha-D-galactofuranose + Rhamnosyl-N-acetyl-glucosaminyl-decaprenyl diphosphate <=> UDP + Glycolipid 3 (R12078, EC 2.4.1.287). Catalysed by rhamnopyranosyl-N-acetylglucosaminyl-diphospho-decaprenol beta-1,3/1,4-galactofuranosyltransferase: KG104_12830.
4) Glycolipid 3 <=> Glycolipid 4. UDP-alpha-D-galactofuranose + Glycolipid 3 <=> UDP + Glycolipid 4 (R12079, EC 2.4.1.287). Catalysed by rhamnopyranosyl-N-acetylglucosaminyl-diphospho-decaprenol beta-1,3/1,4-galactofuranosyltransferase: KG104_12830.
5) Glycolipid 4 <=> Glycolipid 5. UDP-alpha-D-galactofuranose + Glycolipid 4 <=> UDP + Glycolipid 5 (R12080, EC 2.4.1.288). Catalysed by galactofuranosylgalactofuranosylrhamnosyl-N-acetylglucosaminyl-diphospho-decaprenol beta-1,5/1,6-galactofuranosyltransferase: KG104_13250.

Dissimilatory nitrate reduction, nitrate => ammonia (module M00530, partly present):
1) Nitrate <=> Nitrite. Nitrite + Acceptor + H2O <=> Nitrate + Reduced acceptor (R00798, EC 1.7.99.-). Catalysed by nitrate reductase / nitrite oxidoreductase, alpha subunit: KG104_15490; nitrate reductase / nitrite oxidoreductase, beta subunit: narH (KG104_15485); nitrate reductase gamma subunit: narI (KG104_15475). Alternatively: Nitrate + Hydroquinone <=> Nitrite + Quinone + H2O (R09497, EC 1.7.5.1). Catalysed by nitrate reductase / nitrite oxidoreductase, alpha subunit: KG104_15490; nitrate reductase / nitrite oxidoreductase, beta subunit: narH; nitrate reductase gamma subunit: narI.
2) Nitrite <=> Ammonia. Reaction R00787 or R05712. No gene is listed for this step.

Glycogen degradation, glycogen => glucose-6P (module M00855, partly present):
1) Starch <=> D-Glucose 1-phosphate. Starch + Orthophosphate <=> Amylose + D-Glucose 1-phosphate (R02111, EC 2.4.1.1). Catalysed by glycogen phosphorylase: glgP (KG104_02190); 4-alpha-glucanotransferase: malQ (KG104_16415).
2) D-Glucose 1-phosphate <=> D-Glucose 6-phosphate (R08639, EC 5.4.2.2). Catalysed by phosphoglucomutase: pgm.

UDP-Xyl/L-Ara biosynthesis, UDP-Glc => UDP-Xyl => UDP-L-Ala (module M00997, partly present):
1) UDP-glucose <=> UDP-glucuronate. UDP-glucose + H2O + 2 NAD+ <=> UDP-glucuronate + 2 NADH + 2 H+ (R00286, EC 1.1.1.22). Catalysed by UDPglucose 6-dehydrogenase: KG104_05175.
2) UDP-glucuronate <=> UDP-D-xylose. UDP-glucuronate <=> UDP-D-xylose + CO2 (R01384, EC 4.1.1.35). Catalysed by UDP-glucuronate decarboxylase: KG104_05075.
3) UDP-D-xylose <=> UDP-L-arabinose. Reaction R01473. No gene is listed for this step.

Further reactions:
* Acetoacetyl-[acp] <=> (3R)-3-Hydroxybutanoyl-[acyl-carrier protein]. (3R)-3-Hydroxybutanoyl-[acyl-carrier protein] + NADP+ <=> Acetoacetyl-[acp] + NADPH + H+ (R04533, EC 1.1.1.100). Catalysed by 3-oxoacyl-[acyl-carrier protein] reductase: KG104_01350, KG104_08970, KG104_09550, KG104_09650, KG104_10190, fabG (KG104_12950), KG104_16915.
* Butyryl-[acp] + Malonyl-[acyl-carrier protein] <=> 3-Oxohexanoyl-[acp]. Butyryl-[acp] + Malonyl-[acyl-carrier protein] <=> 3-Oxohexanoyl-[acp] + CO2 + Acyl-carrier protein (R04952, EC 2.3.1.179). Catalysed by 3-oxoacyl-[acyl-carrier-protein] synthase II: fabF.
* 3-Oxohexanoyl-[acp] <=> (3R)-3-Hydroxyhexanoyl-[acyl-carrier protein]. (3R)-3-Hydroxyhexanoyl-[acyl-carrier protein] + NADP+ <=> 3-Oxohexanoyl-[acp] + NADPH + H+ (R04953, EC 1.1.1.100). Catalysed by 3-oxoacyl-[acyl-carrier protein] reductase: KG104_01350, KG104_08970, KG104_09550, KG104_09650, KG104_10190, fabG, KG104_16915.
* Hexanoyl-[acp] + Malonyl-[acyl-carrier protein] <=> 3-Oxooctanoyl-[acp]. Hexanoyl-[acp] + Malonyl-[acyl-carrier protein] <=> 3-Oxooctanoyl-[acp] + CO2 + Acyl-carrier protein (R04957, EC 2.3.1.179). Catalysed by 3-oxoacyl-[acyl-carrier-protein] synthase II: fabF.
* 3-Oxooctanoyl-[acp] <=> (3R)-3-Hydroxyoctanoyl-[acyl-carrier protein]. (3R)-3-Hydroxyoctanoyl-[acyl-carrier protein] + NADP+ <=> 3-Oxooctanoyl-[acp] + NADPH + H+ (R04536, EC 1.1.1.100). Catalysed by 3-oxoacyl-[acyl-carrier protein] reductase: KG104_01350, KG104_08970, KG104_09550, KG104_09650, KG104_10190, fabG, KG104_16915.
* Octanoyl-[acp] + Malonyl-[acyl-carrier protein] <=> 3-Oxodecanoyl-[acp]. Octanoyl-[acp] + Malonyl-[acyl-carrier protein] <=> 3-Oxodecanoyl-[acp] + CO2 + Acyl-carrier protein (R04960, EC 2.3.1.179). Catalysed by 3-oxoacyl-[acyl-carrier-protein] synthase II: fabF.
* 3-Oxodecanoyl-[acp] <=> (3R)-3-Hydroxydecanoyl-[acyl-carrier protein]. (3R)-3-Hydroxydecanoyl-[acyl-carrier protein] + NADP+ <=> 3-Oxodecanoyl-[acp] + NADPH (R04534, EC 1.1.1.100). Catalysed by 3-oxoacyl-[acyl-carrier protein] reductase: KG104_01350, KG104_08970, KG104_09550, KG104_09650, KG104_10190, fabG, KG104_16915.
* Decanoyl-[acp] + Malonyl-[acyl-carrier protein] <=> 3-Oxododecanoyl-[acp]. Decanoyl-[acp] + Malonyl-[acyl-carrier protein] <=> 3-Oxododecanoyl-[acp] + CO2 + Acyl-carrier protein (R04963, EC 2.3.1.179). Catalysed by 3-oxoacyl-[acyl-carrier-protein] synthase II: fabF.
* 3-Oxododecanoyl-[acp] <=> (3R)-3-Hydroxydodecanoyl-[acyl-carrier protein]. (3R)-3-Hydroxydodecanoyl-[acyl-carrier protein] + NADP+ <=> 3-Oxododecanoyl-[acp] + NADPH + H+ (R04964, EC 1.1.1.100). Catalysed by 3-oxoacyl-[acyl-carrier protein] reductase: KG104_01350, KG104_08970, KG104_09550, KG104_09650, KG104_10190, fabG, KG104_16915.
* Dodecanoyl-[acyl-carrier protein] + Malonyl-[acyl-carrier protein] <=> 3-Oxotetradecanoyl-[acp]. Dodecanoyl-[acyl-carrier protein] + Malonyl-[acyl-carrier protein] <=> 3-Oxotetradecanoyl-[acp] + CO2 + Acyl-carrier protein (R04726, EC 2.3.1.179). Catalysed by 3-oxoacyl-[acyl-carrier-protein] synthase II: fabF.
* 3-Oxotetradecanoyl-[acp] <=> (3R)-3-Hydroxytetradecanoyl-[acyl-carrier protein]. (3R)-3-Hydroxytetradecanoyl-[acyl-carrier protein] + NADP+ <=> 3-Oxotetradecanoyl-[acp] + NADPH + H+ (R04566, EC 1.1.1.100). Catalysed by 3-oxoacyl-[acyl-carrier protein] reductase: KG104_01350, KG104_08970, KG104_09550, KG104_09650, KG104_10190, fabG, KG104_16915.
* Tetradecanoyl-[acp] + Malonyl-[acyl-carrier protein] <=> 3-Oxohexadecanoyl-[acp]. Tetradecanoyl-[acp] + Malonyl-[acyl-carrier protein] <=> 3-Oxohexadecanoyl-[acp] + CO2 + Acyl-carrier protein (R04968, EC 2.3.1.179). Catalysed by 3-oxoacyl-[acyl-carrier-protein] synthase II: fabF.
* 3-Oxohexadecanoyl-[acp] <=> (3R)-3-Hydroxypalmitoyl-[acyl-carrier protein]. (3R)-3-Hydroxypalmitoyl-[acyl-carrier protein] + NADP+ <=> 3-Oxohexadecanoyl-[acp] + NADPH + H+ (R04543, EC 1.1.1.100). Catalysed by 3-oxoacyl-[acyl-carrier protein] reductase: KG104_01350, KG104_08970, KG104_09550, KG104_09650, KG104_10190, fabG, KG104_16915.
* 3-Hydroxypropionyl-CoA <=> Propenoyl-CoA. 3-Hydroxypropionyl-CoA <=> Propenoyl-CoA + H2O (R03045, EC 4.2.1.17). Catalysed by enoyl-CoA hydratase: KG104_10145.
* Propanoyl-CoA <=> (S)-Methylmalonyl-CoA. ATP + Propanoyl-CoA + HCO3- <=> ADP + Orthophosphate + (S)-Methylmalonyl-CoA (R01859, EC 6.4.1.3). Catalysed by acetyl-CoA/propionyl-CoA/long-chain acyl-CoA carboxylase, biotin carboxylase, biotin carboxyl carrier protein: KG104_05400; propionyl-CoA/long-chain acyl-CoA carboxylase carboxyl transferase subunit: KG104_05430.
* Catechol <=> 2-Hydroxymuconate semialdehyde. Catechol + Oxygen <=> 2-Hydroxymuconate semialdehyde (R00816, EC 1.13.11.2). Catalysed by catechol 2,3-dioxygenase: KG104_11970.
* 2-Hydroxymuconate semialdehyde <=> 2-Hydroxy-2,4-pentadienoate. 2-Hydroxy-2,4-pentadienoate + Formate <=> 2-Hydroxymuconate semialdehyde + H2O (R02604, EC 3.7.1.9). Catalysed by 2-hydroxymuconate-semialdehyde hydrolase: KG104_01700.
* 4-Methylcatechol <=> 2-Hydroxy-5-methyl-cis,cis-muconic semialdehyde. 4-Methylcatechol + Oxygen <=> 2-Hydroxy-5-methyl-cis,cis-muconic semialdehyde (R05295, EC 1.13.11.2). Catalysed by catechol 2,3-dioxygenase: KG104_11970.
* 2-Hydroxy-5-methyl-cis,cis-muconic semialdehyde <=> 2-Hydroxy-cis-hex-2,4-dienoate. 2-Hydroxy-5-methyl-cis,cis-muconic semialdehyde + H2O <=> Formate + 2-Hydroxy-cis-hex-2,4-dienoate (R05865, EC 3.7.1.9). Catalysed by 2-hydroxymuconate-semialdehyde hydrolase: KG104_01700.
* OPC8-CoA <=> trans-2-Enoyl-OPC8-CoA. OPC8-CoA + FAD <=> trans-2-Enoyl-OPC8-CoA + FADH2 (R07888, EC 1.3.3.6). Catalysed by acyl-CoA oxidase: KG104_09565.
* 3-Oxo-OPC8-CoA <=> OPC6-CoA. OPC6-CoA + Acetyl-CoA <=> CoA + 3-Oxo-OPC8-CoA (R07891, EC 2.3.1.16). Catalysed by acetyl-CoA acyltransferase: KG104_07500.
* OPC6-CoA <=> trans-2-Enoyl-OPC6-CoA. OPC6-CoA + FAD <=> trans-2-Enoyl-OPC6-CoA + FADH2 (R07892, EC 1.3.3.6). Catalysed by acyl-CoA oxidase: KG104_09565.
* 3-Oxo-OPC6-CoA <=> OPC4-CoA. OPC4-CoA + Acetyl-CoA <=> CoA + 3-Oxo-OPC6-CoA (R07895, EC 2.3.1.16). Catalysed by acetyl-CoA acyltransferase: KG104_07500.
* OPC4-CoA <=> trans-2-Enoyl-OPC4-CoA. OPC4-CoA + FAD <=> trans-2-Enoyl-OPC4-CoA + FADH2 (R07896, EC 1.3.3.6). Catalysed by acyl-CoA oxidase: KG104_09565.
* 3-Oxo-OPC4-CoA <=> (+)-7-Isojasmonic acid CoA. (+)-7-Isojasmonic acid CoA + Acetyl-CoA <=> CoA + 3-Oxo-OPC4-CoA (R07899, EC 2.3.1.16). Catalysed by acetyl-CoA acyltransferase: KG104_07500.
* Pyruvate <=> Oxaloacetate. ATP + Pyruvate + HCO3- <=> ADP + Orthophosphate + Oxaloacetate (R00344, EC 6.4.1.1). Catalysed by pyruvate carboxylase: KG104_06720.
* 2-Oxoglutarate <=> L-Glutamate. L-Glutamate + NADP+ + H2O <=> 2-Oxoglutarate + Ammonia + NADPH + H+ (R00248, EC 1.4.1.13, 1.4.1.4). Catalysed by glutamate dehydrogenase (NADP+): gdhA (KG104_15585); glutamate synthase (NADPH) large chain: gltB (KG104_07990); glutamate synthase (NADPH) small chain: KG104_07995.
* D-Erythrose 4-phosphate + Glycerone phosphate <=> Sedoheptulose 1,7-bisphosphate. Sedoheptulose 1,7-bisphosphate <=> Glycerone phosphate + D-Erythrose 4-phosphate (R01829, EC 4.1.2.13). Catalysed by fructose-bisphosphate aldolase, class II: fbaA.
* 5'-Methylthioadenosine <=> 5-Methylthio-D-ribose. 5'-Methylthioadenosine + H2O <=> Adenine + 5-Methylthio-D-ribose (R01401, EC 3.2.2.9). Catalysed by adenosylhomocysteine nucleosidase: mtnN.
* 5'-Methylthioadenosine <=> S-Methyl-5-thio-D-ribose 1-phosphate. 5'-Methylthioadenosine + Orthophosphate <=> Adenine + S-Methyl-5-thio-D-ribose 1-phosphate (R01402, EC 2.4.2.28). Catalysed by purine-nucleoside/S-methyl-5'-thioadenosine phosphorylase / adenosine deaminase: KG104_06860.
* Uroporphyrinogen III <=> Precorrin 2. 2 S-Adenosyl-L-methionine + Uroporphyrinogen III <=> 2 S-Adenosyl-L-homocysteine + Precorrin 2 (R03194, EC 2.1.1.107). Catalysed by uroporphyrinogen III methyltransferase / synthase: KG104_13590.
* Dolichyl phosphate D-mannose + [Protein]-L-serine <=> (Man)1 (Ser/Thr)1. Dolichyl phosphate D-mannose + [Protein]-L-serine <=> Dolichyl phosphate + G13027 (R07620, EC 2.4.1.109). Catalysed by dolichyl-phosphate-mannose-protein mannosyltransferase: KG104_04955.
* 5-Aminopentanoate <=> 5-Oxopentanoate. 5-Aminopentanoate + 2-Oxoglutarate <=> 5-Oxopentanoate + L-Glutamate (R02274, EC 2.6.1.48). Catalysed by 4-aminobutyrate aminotransferase / (S)-3-amino-2-methylpropionate transaminase / 5-aminovalerate transaminase: KG104_14695, gabT.
* 5-Oxopentanoate <=> Glutarate. 5-Oxopentanoate + NAD+ + H2O <=> Glutarate + NADH + H+ (R02401, EC 1.2.1.20). Catalysed by succinate-semialdehyde dehydrogenase / glutarate-semialdehyde dehydrogenase: KG104_04965, KG104_16520.
* (S)-2-Hydroxyglutarate <=> 2-Oxoglutarate. (S)-2-Hydroxyglutarate + Quinone <=> 2-Oxoglutarate + Hydroquinone (R12217, EC 1.1.5.13). Catalysed by (S)-2-hydroxyglutarate dehydrogenase: lhgO (KG104_16905).
* Glutaryl-CoA <=> Crotonoyl-CoA. Glutaryl-CoA + Electron-transferring flavoprotein <=> Crotonoyl-CoA + Reduced electron-transferring flavoprotein + CO2 (R02488, EC 1.3.8.6). Catalysed by glutaryl-CoA dehydrogenase: KG104_01530, KG104_05825, KG104_08780, KG104_14690.
* L-2-Aminoadipate <=> 2-Oxoadipate. L-2-Aminoadipate + 2-Oxoglutarate <=> 2-Oxoadipate + L-Glutamate (R01939, EC 2.6.1.39). Catalysed by 2-aminoadipate transaminase: KG104_17315.
* D-Glycerate <=> 2-Phospho-D-glycerate. D-Glycerate + ATP <=> 2-Phospho-D-glycerate + ADP (R08572, EC 2.7.1.165). Catalysed by glycerate 2-kinase: KG104_00350, KG104_07405.
* Malonyl-[acp] methyl ester <=> 3-Ketoglutaryl-[acp] methyl ester. Malonyl-[acp] methyl ester + Malonyl-[acyl-carrier protein] <=> 3-Ketoglutaryl-[acp] methyl ester + CO2 + Acyl-carrier protein (R10115, EC 2.3.1.179). Catalysed by 3-oxoacyl-[acyl-carrier-protein] synthase II: fabF.
* 3-Ketoglutaryl-[acp] methyl ester <=> 3-Hydroxyglutaryl-[acp] methyl ester. 3-Ketoglutaryl-[acp] methyl ester + NADPH + H+ <=> 3-Hydroxyglutaryl-[acp] methyl ester + NADP+ (R10116, EC 1.1.1.100). Catalysed by 3-oxoacyl-[acyl-carrier protein] reductase: KG104_01350, KG104_08970, KG104_09550, KG104_09650, KG104_10190, fabG, KG104_16915.
* Glutaryl-[acp] methyl ester <=> 3-Ketopimeloyl-[acp] methyl ester. Glutaryl-[acp] methyl ester + Malonyl-[acyl-carrier protein] <=> 3-Ketopimeloyl-[acp] methyl ester + CO2 + Acyl-carrier protein (R10119, EC 2.3.1.179). Catalysed by 3-oxoacyl-[acyl-carrier-protein] synthase II: fabF.
* 3-Ketopimeloyl-[acp] methyl ester <=> 3-Hydroxypimeloyl-[acp] methyl ester. 3-Ketopimeloyl-[acp] methyl ester + NADPH + H+ <=> 3-Hydroxypimeloyl-[acp] methyl ester + NADP+ (R10120, EC 1.1.1.100). Catalysed by 3-oxoacyl-[acyl-carrier protein] reductase: KG104_01350, KG104_08970, KG104_09550, KG104_09650, KG104_10190, fabG, KG104_16915.
* Thiamin monophosphate <=> Thiamin diphosphate. ATP + Thiamin monophosphate <=> ADP + Thiamin diphosphate (R00617, EC 2.7.4.16). Catalysed by thiamine-monophosphate kinase: thiL (KG104_12300).
* 2-Methoxy-6-all-trans-polyprenyl-1,4-benzoquinol <=> 5-Methoxy-2-methyl-3-(all-trans-polyprenyl)benzene-1,4-diol. S-Adenosyl-L-methionine + 2-Methoxy-6-all-trans-polyprenyl-1,4-benzoquinol <=> S-Adenosyl-L-homocysteine + 5-Methoxy-2-methyl-3-(all-trans-polyprenyl)benzene-1,4-diol (R09737, EC 2.1.1.201). Catalysed by demethylmenaquinone methyltransferase / 2-methoxy-6-polyprenyl-1,4-benzoquinol methylase: KG104_15110.
* D-Xylulose <=> D-Xylulose 5-phosphate. ATP + D-Xylulose <=> ADP + D-Xylulose 5-phosphate (R01639, EC 2.7.1.17). Catalysed by xylulokinase: KG104_03645, KG104_03865.
* N1-(5-Phospho-alpha-D-ribosyl)-5,6-dimethylbenzimidazole <=> alpha-Ribazole. N1-(5-Phospho-alpha-D-ribosyl)-5,6-dimethylbenzimidazole + H2O <=> alpha-Ribazole + Orthophosphate (R04594, EC 3.1.3.73). Catalysed by ribonuclease H / adenosylcobalamin/alpha-ribazole phosphatase: KG104_11755.
* p-Tolualdehyde <=> Toluate. p-Tolualdehyde + NADP+ + H2O <=> Toluate + NADPH + H+ (R05289, EC 1.2.1.28). Catalysed by benzaldehyde dehydrogenase (NAD): KG104_03575.
* 2-Methylbenzaldehyde <=> o-Toluate. 2-Methylbenzaldehyde + NADP+ + H2O <=> o-Toluate + NADPH + H+ (R05663, EC 1.2.1.28). Catalysed by benzaldehyde dehydrogenase (NAD): KG104_03575.
* 3-Methylbenzaldehyde <=> m-Methylbenzoate. 3-Methylbenzaldehyde + NADP+ + H2O <=> m-Methylbenzoate + NADPH + H+ (R05664, EC 1.2.1.28). Catalysed by benzaldehyde dehydrogenase (NAD): KG104_03575.
* L-Galactose <=> L-Galactono-1,4-lactone. L-Galactose + NAD+ <=> L-Galactono-1,4-lactone + NADH + H+ (R07675, EC 1.1.1.122). Catalysed by D-threo-aldose 1-dehydrogenase: KG104_06480.
* Oxaloacetate <=> L-Aspartate. L-Aspartate + 2-Oxoglutarate <=> Oxaloacetate + L-Glutamate (R00355, EC 2.6.1.1). Catalysed by aspartate aminotransferase: KG104_14510.
* Pyruvate <=> L-Alanine. L-Alanine + 2-Oxoglutarate <=> Pyruvate + L-Glutamate (R00258, EC 2.6.1.2). Catalysed by alanine-synthesizing transaminase: KG104_13955.
* (6Z,9Z,12Z,15Z,18Z,21Z)-Tetracosahexaenoyl-CoA => (2E,6Z,9Z,12Z,15Z,18Z,21Z)-Tetracosaheptaenoyl-CoA. (6Z,9Z,12Z,15Z,18Z,21Z)-Tetracosahexaenoyl-CoA + Oxygen <=> (2E,6Z,9Z,12Z,15Z,18Z,21Z)-Tetracosaheptaenoyl-CoA + Hydrogen peroxide (R07934, EC 1.3.3.6). Catalysed by acyl-CoA oxidase: KG104_09565.
* (6Z,9Z,12Z,15Z,18Z)-Tetracosapentaenoyl-CoA => (2E,6Z,9Z,12Z,15Z,18Z)-Tetracosahexaenoyl-CoA. (6Z,9Z,12Z,15Z,18Z)-Tetracosapentaenoyl-CoA + Oxygen <=> (2E,6Z,9Z,12Z,15Z,18Z)-Tetracosahexaenoyl-CoA + Hydrogen peroxide (R07950, EC 1.3.3.6). Catalysed by acyl-CoA oxidase: KG104_09565.
* N-Acetyl-L-citrulline <=> L-Citrulline. N-Acetyl-L-citrulline + H2O <=> Acetate + L-Citrulline (R09107, EC 3.5.1.16). Catalysed by acetylornithine deacetylase: argE.
* Anthraniloyl-CoA <=> 2-Methylquinolin-4-ol. Anthraniloyl-CoA + 2 Malonyl-CoA <=> 2-Methylquinolin-4-ol + 3 CO2 + 3 CoA (R12049, EC 2.3.1.-). Catalysed by acyl carrier protein: KG104_11865.
* Indoleglycerol phosphate <=> Indole. Indoleglycerol phosphate <=> Indole + D-Glyceraldehyde 3-phosphate (R02340, EC 4.2.1.20). Catalysed by tryptophan synthase alpha chain: trpA; tryptophan synthase beta chain: trpB.
* Acetate <=> Acetyl-CoA. ATP + Acetate + CoA <=> AMP + Diphosphate + Acetyl-CoA (R00235, EC 6.2.1.1). Catalysed by acetyl-CoA synthetase: acs (KG104_00990), KG104_10130, acs (KG104_15795).
* L-Gulonate <=> L-Gulono-1,4-lactone. L-Gulono-1,4-lactone + H2O <=> L-Gulonate (R02933, EC 3.1.1.17). Catalysed by gluconolactonase: KG104_16670.
* 2-Oxo-3-hydroxy-4-phosphobutanoate <=> O-Phospho-4-hydroxy-L-threonine. O-Phospho-4-hydroxy-L-threonine + 2-Oxoglutarate <=> 2-Oxo-3-hydroxy-4-phosphobutanoate + L-Glutamate (R05085, EC 2.6.1.52). Catalysed by phosphoserine aminotransferase: KG104_02590.
* Pyridoxine phosphate <=> Pyridoxal phosphate. Pyridoxine phosphate + Oxygen <=> Hydrogen peroxide + Pyridoxal phosphate (R00278, EC 1.4.3.5). Catalysed by pyridoxamine 5'-phosphate oxidase: KG104_06455.
* 2-Dehydro-3-deoxy-6-phospho-D-gluconate <=> D-Glyceraldehyde 3-phosphate + Pyruvate (R05605, EC 4.1.2.14). Catalysed by 2-dehydro-3-deoxyphosphogluconate aldolase / (4S)-4-hydroxy-2-oxoglutarate aldolase: KG104_02395.
* Thiamin monophosphate <=> Thiamine. Thiamin monophosphate + H2O <=> Thiamine + Orthophosphate (R02135, EC 3.1.3.100). Catalysed by ribosome biogenesis GTPase / thiamine phosphate phosphatase: rsgA (KG104_13065).
* 2-trans,6-trans-Farnesal <=> Farnesoic acid. 2-trans,6-trans-Farnesal + NAD+ + H2O <=> Farnesoic acid + NADH + H+ (R08146, EC 1.2.1.3). Catalysed by aldehyde dehydrogenase (NAD+): KG104_00365, KG104_10140, KG104_15670.
* Coenzyme F420-0 <=> Coenzyme F420-1. Coenzyme F420-0 + GTP + L-Glutamate <=> Coenzyme F420-1 + GDP + Orthophosphate (R09399, EC 6.3.2.31). Catalysed by dehydro coenzyme F420 reductase / coenzyme F420-0:L-glutamate ligase / coenzyme F420-1:gamma-L-glutamate ligase: cofE (KG104_02965).
* Coenzyme F420-1 <=> Coenzyme F420. Coenzyme F420-1 + GTP + L-Glutamate <=> Coenzyme F420 + GDP + Orthophosphate (R09400, EC 6.3.2.34). Catalysed by dehydro coenzyme F420 reductase / coenzyme F420-0:L-glutamate ligase / coenzyme F420-1:gamma-L-glutamate ligase: cofE.
* L-Threonine <=> 2-Oxobutanoate. L-Threonine <=> 2-Oxobutanoate + Ammonia (R00996, EC 4.3.1.19). Catalysed by threonine dehydratase: KG104_04755.
* Ammonia <=> L-Glutamine. ATP + L-Glutamate + Ammonia <=> ADP + Orthophosphate + L-Glutamine (R00253, EC 6.3.1.2). Catalysed by glutamine synthetase: glnA (KG104_06930), glnA (KG104_06990).
* Very-long-chain acyl-CoA <=> Very-long-chain alpha-carboxyacyl-CoA. ATP + Very-long-chain acyl-CoA + HCO3- <=> ADP + Orthophosphate + Very-long-chain alpha-carboxyacyl-CoA (R13256, EC 6.4.1.-). Catalysed by acetyl-CoA/propionyl-CoA/long-chain acyl-CoA carboxylase, biotin carboxylase, biotin carboxyl carrier protein: KG104_05400; propionyl-CoA/long-chain acyl-CoA carboxylase carboxyl transferase subunit: KG104_05430.
* L-Arginine <=> L-Ornithine + Urea. L-Arginine + H2O <=> L-Ornithine + Urea (R00551, EC 3.5.3.1). Catalysed by arginase: KG104_10100.
* Propanoyl-CoA <=> Propenoyl-CoA. Propanoyl-CoA + Oxygen <=> Propenoyl-CoA + Hydrogen peroxide (R12356, EC 1.3.3.6). Catalysed by acyl-CoA oxidase: KG104_09565.
* 3-Oxopropanoate <=> Acetyl-CoA. 3-Oxopropanoate + CoA + NAD+ <=> Acetyl-CoA + CO2 + NADH + H+ (R00705, EC 1.2.1.18, 1.2.1.27). Catalysed by malonate-semialdehyde dehydrogenase (acetylating) / methylmalonate-semialdehyde dehydrogenase: KG104_04120.
* 3-Oxopropanoate <=> Acetyl-CoA. 3-Oxopropanoate + CoA + NADP+ <=> Acetyl-CoA + CO2 + NADPH + H+ (R00706, EC 1.2.1.18). Catalysed by malonate-semialdehyde dehydrogenase (acetylating) / methylmalonate-semialdehyde dehydrogenase: KG104_04120.
* O-Phospho-L-homoserine <=> L-Threonine. O-Phospho-L-homoserine + H2O <=> L-Threonine + Orthophosphate (R01466, EC 4.2.3.1). Catalysed by threonine synthase: KG104_12870.
* 2-Hydroxycyclohexane-1-carbonyl-CoA <=> 2-Oxocyclohexane-1-carbonyl-CoA. 2-Hydroxycyclohexane-1-carbonyl-CoA + NAD+ <=> 2-Oxocyclohexane-1-carbonyl-CoA + NADH + H+ (R05582, EC 1.1.1.-). Catalysed by 2-hydroxycyclohexanecarboxyl-CoA dehydrogenase: KG104_02010.
* Ascorbate <=> L-Ascorbate 6-phosphate. Protein N(pi)-phospho-L-histidine + Ascorbate <=> Protein histidine + L-Ascorbate 6-phosphate (R07671, EC 2.7.1.194). Catalysed by ascorbate PTS system EIIA or EIIAB component: KG104_03665; ascorbate PTS system EIIB component: KG104_03670; ascorbate PTS system EIIC component: KG104_03675.
* L-Ribulose 5-phosphate <=> D-Xylulose 5-phosphate (R05850, EC 5.1.3.4). Catalysed by L-ribulose-5-phosphate 4-epimerase: KG104_03610, KG104_09155.
* Acetoacetate <=> (R)-3-Hydroxybutanoate. (R)-3-Hydroxybutanoate + NAD+ <=> Acetoacetate + NADH + H+ (R01361, EC 1.1.1.30). Catalysed by 3-hydroxybutyrate dehydrogenase: KG104_13135.
* L-Serine <=> Pyruvate. L-Serine <=> Pyruvate + Ammonia (R00220, EC 4.3.1.17, 4.3.1.19). Catalysed by L-serine dehydratase: KG104_17095; threonine dehydratase: KG104_04755.
* 3-Aminopropanal <=> beta-Alanine. 3-Aminopropanal + NAD+ + H2O <=> beta-Alanine + NADH + H+ (R00904, EC 1.2.1.3). Catalysed by aldehyde dehydrogenase (NAD+): KG104_00365, KG104_10140, KG104_15670.
* L-Glutamate + L-Cysteine <=> gamma-L-Glutamyl-L-cysteine. ATP + L-Glutamate + L-Cysteine <=> ADP + Orthophosphate + gamma-L-Glutamyl-L-cysteine (R00894, EC 6.3.2.2). Catalysed by glutamate---cysteine ligase / carboxylate-amine ligase: KG104_13080, KG104_14140.
* UDP-2-acetamido-3-amino-2,3-dideoxy-alpha-D-glucuronate <=> UDP-2,3-diacetamido-2,3-dideoxy-alpha-D-glucuronate. Acetyl-CoA + UDP-2-acetamido-3-amino-2,3-dideoxy-alpha-D-glucuronate <=> CoA + UDP-2,3-diacetamido-2,3-dideoxy-alpha-D-glucuronate (R10100, EC 2.3.1.201). Catalysed by UDP-2-acetamido-3-amino-2,3-dideoxy-glucuronate N-acetyltransferase: KG104_07490.
* 1D-myo-Inositol 3-phosphate <=> myo-Inositol. 1D-myo-Inositol 3-phosphate + H2O <=> myo-Inositol + Orthophosphate (R01187, EC 3.1.3.25). Catalysed by myo-inositol-1(or 4)-monophosphatase: KG104_05520.
* N4-Acetylaminobutanal <=> 4-Acetamidobutanoate. N4-Acetylaminobutanal + NAD+ + H2O <=> 4-Acetamidobutanoate + NADH + H+ (R05050, EC 1.2.1.3). Catalysed by aldehyde dehydrogenase (NAD+): KG104_00365, KG104_10140, KG104_15670.
* 2-Oxo-2,3-dihydrofuran-5-acetate <=> 3-Oxoadipate. 2-Oxo-2,3-dihydrofuran-5-acetate + H2O <=> 3-Oxoadipate (R02991, EC 3.1.1.24). Catalysed by 3-oxoadipate enol-lactonase / 4-carboxymuconolactone decarboxylase: KG104_14430.
* 1-Acyl-sn-glycerol 3-phosphate <=> Phosphatidate. Phosphatidate + CoA <=> 1-Acyl-sn-glycerol 3-phosphate + Acyl-CoA (R02241, EC 2.3.1.51). Catalysed by 1-acyl-sn-glycerol-3-phosphate acyltransferase: KG104_09835.
* 2,5-Dioxopentanoate <=> 2-Oxoglutarate. 2,5-Dioxopentanoate + NADP+ + H2O <=> 2-Oxoglutarate + NADPH + H+ (R00264, EC 1.2.1.3). Catalysed by aldehyde dehydrogenase (NAD+): KG104_00365, KG104_10140, KG104_15670.
* (S)-1-Pyrroline-5-carboxylate <=> L-Proline. L-Proline + NAD+ <=> (S)-1-Pyrroline-5-carboxylate + NADH + H+ (R01248, EC 1.5.1.2). Catalysed by pyrroline-5-carboxylate reductase: KG104_15610.
* Benzaldehyde <=> Benzoate. Benzaldehyde + NAD+ + H2O <=> Benzoate + NADH + H+ (R01419, EC 1.2.1.28). Catalysed by benzaldehyde dehydrogenase (NAD): KG104_03575.
* Phosphatidate <=> CDP-diacylglycerol. CTP + Phosphatidate <=> Diphosphate + CDP-diacylglycerol (R01799, EC 2.7.7.41). Catalysed by phosphatidate cytidylyltransferase: KG104_05855.
* L-Arogenate <=> L-Phenylalanine. L-Arogenate <=> L-Phenylalanine + H2O + CO2 (R00691, EC 4.2.1.51). Catalysed by prephenate dehydratase: pheA.
